A KEGG organism pathway
Organism: Glarea lozoyensis (Eukaryotes > Fungi > Ascomycetes > Leotiomycetes)
Projected from a reference pathway through KEGG orthologs, so not all of it need apply to this organism.

Reaction sequence 1
1. Pyruvate => (S)-2-Acetolactate. (S)-2-Acetolactate + CO2 <=> 2 Pyruvate (R00226, EC 2.2.1.6). Catalysed by acetolactate synthase I/II/III large subunit: GLAREA_02756; acetolactate synthase I/III small subunit: GLAREA_09040.
2. (S)-2-Acetolactate <=> 3-Hydroxy-3-methyl-2-oxobutanoic acid (R05071, EC 1.1.1.86). Catalysed by ketol-acid reductoisomerase: GLAREA_10568.
3. 3-Hydroxy-3-methyl-2-oxobutanoic acid => (R)-2,3-Dihydroxy-3-methylbutanoate. (R)-2,3-Dihydroxy-3-methylbutanoate + NADP+ <=> 3-Hydroxy-3-methyl-2-oxobutanoic acid + NADPH + H+ (R04440, EC 1.1.1.86). Catalysed by ketol-acid reductoisomerase: GLAREA_10568.
- Alternative to steps 2-3: (S)-2-Acetolactate => (R)-2,3-Dihydroxy-3-methylbutanoate. (R)-2,3-Dihydroxy-3-methylbutanoate + NADP+ <=> (S)-2-Acetolactate + NADPH + H+ (R04439, EC 1.1.1.86). Catalysed by ketol-acid reductoisomerase: GLAREA_10568.
4. (R)-2,3-Dihydroxy-3-methylbutanoate => 3-Methyl-2-oxobutanoic acid. (R)-2,3-Dihydroxy-3-methylbutanoate <=> 3-Methyl-2-oxobutanoic acid + H2O (R04441, EC 4.2.1.9). Catalysed by dihydroxy-acid dehydratase: GLAREA_00709, GLAREA_09854.
5. 3-Methyl-2-oxobutanoic acid <=> L-Valine. L-Valine + 2-Oxoglutarate <=> 3-Methyl-2-oxobutanoic acid + L-Glutamate (R01214, EC 2.6.1.42). Catalysed by branched-chain amino acid aminotransferase: GLAREA_00197, GLAREA_00267, GLAREA_10040, GLAREA_10192, GLAREA_11225.
6. New starting compound: 2-Oxobutanoate => (S)-2-Aceto-2-hydroxybutanoate. Pyruvate + 2-Oxobutanoate <=> (S)-2-Aceto-2-hydroxybutanoate + CO2 (R08648, EC 2.2.1.6). Catalysed by acetolactate synthase I/II/III large subunit: GLAREA_02756; acetolactate synthase I/III small subunit: GLAREA_09040.
7. (S)-2-Aceto-2-hydroxybutanoate <=> (R)-3-Hydroxy-3-methyl-2-oxopentanoate (R05069, EC 1.1.1.86). Catalysed by ketol-acid reductoisomerase: GLAREA_10568.
8. (R)-3-Hydroxy-3-methyl-2-oxopentanoate => (R)-2,3-Dihydroxy-3-methylpentanoate. (R)-2,3-Dihydroxy-3-methylpentanoate + NADP+ <=> (R)-3-Hydroxy-3-methyl-2-oxopentanoate + NADPH + H+ (R05068, EC 1.1.1.86). Catalysed by ketol-acid reductoisomerase: GLAREA_10568.
9. (R)-2,3-Dihydroxy-3-methylpentanoate => (S)-3-Methyl-2-oxopentanoic acid. (R)-2,3-Dihydroxy-3-methylpentanoate <=> (S)-3-Methyl-2-oxopentanoic acid + H2O (R05070, EC 4.2.1.9). Catalysed by dihydroxy-acid dehydratase: GLAREA_00709, GLAREA_09854.
10. (S)-3-Methyl-2-oxopentanoic acid <=> L-Isoleucine. L-Isoleucine + 2-Oxoglutarate <=> (S)-3-Methyl-2-oxopentanoic acid + L-Glutamate (R02199, EC 2.6.1.42). Catalysed by branched-chain amino acid aminotransferase: GLAREA_00197, GLAREA_00267, GLAREA_10040, GLAREA_10192, GLAREA_11225.

Reaction sequence 2
1. Oxaloacetate + Acetyl-CoA => Citrate. Citrate + CoA <=> Acetyl-CoA + H2O + Oxaloacetate (R00351, EC 2.3.3.1). Catalysed by citrate synthase: GLAREA_03837.
2. Citrate => Isocitrate. Citrate <=> cis-Aconitate + H2O (R01325, EC 4.2.1.3). Catalysed by aconitate hydratase: GLAREA_01888. Then: Isocitrate <=> cis-Aconitate + H2O (R01900, EC 4.2.1.3). Catalysed by aconitate hydratase: GLAREA_01888. Alternatively: Citrate <=> Isocitrate (R01324, EC 4.2.1.3). Catalysed by aconitate hydratase: GLAREA_01888.
3. Isocitrate => 2-Oxoglutarate. Isocitrate + NADP+ <=> Oxalosuccinate + NADPH + H+ (R01899, EC 1.1.1.42). Catalysed by isocitrate dehydrogenase: GLAREA_09680. Then: Oxalosuccinate <=> 2-Oxoglutarate + CO2 (R00268, EC 1.1.1.42). Catalysed by isocitrate dehydrogenase: GLAREA_09680. Alternatively: Isocitrate + NADP+ <=> 2-Oxoglutarate + CO2 + NADPH + H+ (R00267, EC 1.1.1.42). Catalysed by isocitrate dehydrogenase: GLAREA_09680. Alternatively: Isocitrate + NAD+ <=> 2-Oxoglutarate + CO2 + NADH + H+ (R00709, EC 1.1.1.41). Catalysed by isocitrate dehydrogenase (NAD+): GLAREA_04844, GLAREA_12605.

Reaction sequence 3
1. L-Glutamate => N-Acetyl-L-glutamate. Acetyl-CoA + L-Glutamate <=> CoA + N-Acetyl-L-glutamate (R00259, EC 2.3.1.1). Catalysed by amino-acid N-acetyltransferase: GLAREA_02036; glutamate N-acetyltransferase / amino-acid N-acetyltransferase: GLAREA_04803.
2. N-Acetyl-L-glutamate => N-Acetyl-L-glutamate 5-phosphate. ATP + N-Acetyl-L-glutamate <=> ADP + N-Acetyl-L-glutamate 5-phosphate (R02649, EC 2.7.2.8). Catalysed by N-acetyl-gamma-glutamyl-phosphate reductase / acetylglutamate kinase: GLAREA_02602.
3. N-Acetyl-L-glutamate 5-phosphate => N-Acetyl-L-glutamate 5-semialdehyde. N-Acetyl-L-glutamate 5-semialdehyde + Orthophosphate + NADP+ <=> N-Acetyl-L-glutamate 5-phosphate + NADPH + H+ (R03443, EC 1.2.1.38). Catalysed by N-acetyl-gamma-glutamyl-phosphate reductase / acetylglutamate kinase: GLAREA_02602.
4. N-Acetyl-L-glutamate 5-semialdehyde => N-Acetylornithine. N-Acetylornithine + 2-Oxoglutarate <=> N-Acetyl-L-glutamate 5-semialdehyde + L-Glutamate (R02283, EC 2.6.1.11). Catalysed by acetylornithine aminotransferase: GLAREA_03496.
5. N-Acetylornithine => L-Ornithine. N-Acetylornithine + H2O <=> Acetate + L-Ornithine (R00669, EC 3.5.1.16). Catalysed by acetylornithine deacetylase: GLAREA_00740. Alternatively: N-Acetylornithine + L-Glutamate <=> L-Ornithine + N-Acetyl-L-glutamate (R02282, EC 2.3.1.35). Catalysed by glutamate N-acetyltransferase / amino-acid N-acetyltransferase: GLAREA_04803.

Reaction sequence 4
1. 2-Oxoglutarate + Acetyl-CoA => (R)-2-Hydroxybutane-1,2,4-tricarboxylate. Acetyl-CoA + H2O + 2-Oxoglutarate <=> (R)-2-Hydroxybutane-1,2,4-tricarboxylate + CoA (R00271, EC 2.3.3.14). Catalysed by homocitrate synthase: GLAREA_07760.
2. (R)-2-Hydroxybutane-1,2,4-tricarboxylate => (Z)-But-1-ene-1,2,4-tricarboxylate. (R)-2-Hydroxybutane-1,2,4-tricarboxylate <=> (Z)-But-1-ene-1,2,4-tricarboxylate + H2O (R03444, EC 4.2.1.-). Catalysed by homoaconitase: GLAREA_08959.
3. (Z)-But-1-ene-1,2,4-tricarboxylate => Homoisocitrate. Homoisocitrate <=> (Z)-But-1-ene-1,2,4-tricarboxylate + H2O (R04371, EC 4.2.1.36). Catalysed by homoaconitate hydratase: GLAREA_01173.
4. Homoisocitrate => 2-Oxoadipate. Homoisocitrate + NAD+ <=> 2-Oxoadipate + CO2 + NADH + H+ (R01934, EC 1.1.1.87). Catalysed by homoisocitrate dehydrogenase: GLAREA_06943.

Reaction sequence 5
1. 3-Methyl-2-oxobutanoic acid + Acetyl-CoA => alpha-Isopropylmalate. alpha-Isopropylmalate + CoA <=> Acetyl-CoA + 3-Methyl-2-oxobutanoic acid + H2O (R01213, EC 2.3.3.13). Catalysed by 2-isopropylmalate synthase: GLAREA_02306, GLAREA_10039.
2. alpha-Isopropylmalate => (2R,3S)-3-Isopropylmalate. alpha-Isopropylmalate <=> 2-Isopropylmaleate + H2O (R03968, EC 4.2.1.33). Catalysed by 3-isopropylmalate dehydratase: GLAREA_01994. Then: (2R,3S)-3-Isopropylmalate <=> 2-Isopropylmaleate + H2O (R04001, EC 4.2.1.33). Catalysed by 3-isopropylmalate dehydratase: GLAREA_01994.
3. (2R,3S)-3-Isopropylmalate => 4-Methyl-2-oxopentanoate. (2R,3S)-3-Isopropylmalate + NAD+ <=> (2S)-2-Isopropyl-3-oxosuccinate + NADH + H+ (R04426, EC 1.1.1.85). Catalysed by 3-isopropylmalate dehydrogenase: GLAREA_10038, GLAREA_10812. Then: 4-Methyl-2-oxopentanoate + CO2 <=> (2S)-2-Isopropyl-3-oxosuccinate (R01652). Non-enzymatic.

Further reactions
- D-erythro-3-Methylmalate => 2-Oxobutanoate. 2-Oxobutanoate + CO2 + NADH + H+ <=> D-erythro-3-Methylmalate + NAD+ (R00994, EC 1.1.1.85). Catalysed by 3-isopropylmalate dehydrogenase: GLAREA_10038, GLAREA_10812.
- L-Aspartate => 4-Phospho-L-aspartate. ATP + L-Aspartate <=> ADP + 4-Phospho-L-aspartate (R00480, EC 2.7.2.4). Catalysed by aspartate kinase: GLAREA_07070.
- 4-Phospho-L-aspartate => L-Aspartate 4-semialdehyde. L-Aspartate 4-semialdehyde + Orthophosphate + NADP+ <=> 4-Phospho-L-aspartate + NADPH + H+ (R02291, EC 1.2.1.11). Catalysed by aspartate-semialdehyde dehydrogenase: GLAREA_08146.
- 2-Oxoglutarate <=> L-Glutamate. L-Alanine + 2-Oxoglutarate <=> Pyruvate + L-Glutamate (R00258, EC 2.6.1.2). Catalysed by alanine transaminase: GLAREA_01378.
- Links 2-Oxoglutarate + L-Phenylalanine and L-Glutamate + Phenylpyruvate. L-Phenylalanine + 2-Oxoglutarate <=> Phenylpyruvate + L-Glutamate (R00694, EC 2.6.1.1, 2.6.1.5, 2.6.1.57). Catalysed by aromatic amino acid aminotransferase I / 2-aminoadipate transaminase: GLAREA_00731; aspartate aminotransferase, cytoplasmic: GLAREA_04659; aspartate aminotransferase, mitochondrial: GLAREA_09653.
- Links 2-Oxoglutarate + L-Tyrosine and L-Glutamate + 3-(4-Hydroxyphenyl)pyruvate. L-Tyrosine + 2-Oxoglutarate <=> 3-(4-Hydroxyphenyl)pyruvate + L-Glutamate (R00734, EC 2.6.1.1, 2.6.1.5, 2.6.1.57). Catalysed by aromatic amino acid aminotransferase I / 2-aminoadipate transaminase: GLAREA_00731; aspartate aminotransferase, cytoplasmic: GLAREA_04659; aspartate aminotransferase, mitochondrial: GLAREA_09653.
- 2-Oxoglutarate => Succinyl-CoA. 2-Oxoglutarate + CoA + NAD+ <=> Succinyl-CoA + CO2 + NADH + H+ (R08549, EC 1.2.1.105). Catalysed by 2-oxoglutarate dehydrogenase E1 component: GLAREA_07368; dihydrolipoyl dehydrogenase: GLAREA_12425; 2-oxoglutarate dehydrogenase E2 component (dihydrolipoamide succinyltransferase): GLAREA_10242.
- Homoisocitrate => Oxaloglutarate. Homoisocitrate + NAD+ <=> Oxaloglutarate + NADH + H+ (R04862, EC 1.1.1.87). Catalysed by homoisocitrate dehydrogenase: GLAREA_06943.
- Oxaloglutarate => 2-Oxoadipate. Oxaloglutarate <=> 2-Oxoadipate + CO2 (R01936, EC 1.1.1.87). Catalysed by homoisocitrate dehydrogenase: GLAREA_06943.
- 2-Oxoadipate => Glutaryl-CoA. 2-Oxoadipate + CoA + NAD+ <=> Glutaryl-CoA + CO2 + NADH + H+ (R01933, EC 1.2.1.-). Catalysed by dihydrolipoyl dehydrogenase: GLAREA_12425; 2-oxoglutarate dehydrogenase E2 component (dihydrolipoamide succinyltransferase): GLAREA_10242.
- 2-Oxoadipate <=> L-2-Aminoadipate. L-2-Aminoadipate + 2-Oxoglutarate <=> 2-Oxoadipate + L-Glutamate (R01939, EC 2.6.1.39). Catalysed by aromatic amino acid aminotransferase I / 2-aminoadipate transaminase: GLAREA_00731.
- Pyruvate => Acetyl-CoA. Pyruvate + CoA + NAD+ <=> Acetyl-CoA + CO2 + NADH + H+ (R00209, EC 1.2.1.104). Catalysed by pyruvate dehydrogenase E1 component subunit alpha: GLAREA_12506; pyruvate dehydrogenase E1 component subunit beta: GLAREA_10756; dihydrolipoyl dehydrogenase: GLAREA_12425; pyruvate dehydrogenase E2 component (dihydrolipoyllysine-residue acetyltransferase): GLAREA_08239.
- 3-Methyl-2-oxobutanoic acid => 2-Methylpropanoyl-CoA. 3-Methyl-2-oxobutanoic acid + CoA + NAD+ <=> 2-Methylpropanoyl-CoA + CO2 + NADH + H+ (R01210, EC 1.2.1.25). Catalysed by 2-oxoisovalerate dehydrogenase E1 component subunit alpha: GLAREA_02572; 2-oxoisovalerate dehydrogenase E1 component subunit beta: GLAREA_01501; dihydrolipoyl dehydrogenase: GLAREA_12425; 2-oxoisovalerate dehydrogenase E2 component (dihydrolipoyl transacylase): GLAREA_12336.
- 2-Oxobutanoate <=> (S)-2-Aminobutanoate. (S)-2-Aminobutanoate + 2-Oxoglutarate <=> 2-Oxobutanoate + L-Glutamate (R10991, EC 2.6.1.42). Catalysed by branched-chain amino acid aminotransferase: GLAREA_00197, GLAREA_00267, GLAREA_10040, GLAREA_10192, GLAREA_11225.
- (S)-3-Methyl-2-oxopentanoic acid => (S)-2-Methylbutanoyl-CoA. (S)-3-Methyl-2-oxopentanoic acid + CoA + NAD+ <=> (S)-2-Methylbutanoyl-CoA + CO2 + NADH + H+ (R03171, EC 1.2.1.25). Catalysed by 2-oxoisovalerate dehydrogenase E1 component subunit alpha: GLAREA_02572; 2-oxoisovalerate dehydrogenase E1 component subunit beta: GLAREA_01501; dihydrolipoyl dehydrogenase: GLAREA_12425; 2-oxoisovalerate dehydrogenase E2 component (dihydrolipoyl transacylase): GLAREA_12336.
- Oxaloacetate <=> L-Aspartate. L-Aspartate + 2-Oxoglutarate <=> Oxaloacetate + L-Glutamate (R00355, EC 2.6.1.1). Catalysed by aspartate aminotransferase, cytoplasmic: GLAREA_04659; aspartate aminotransferase, mitochondrial: GLAREA_09653.
- alpha-Isopropylmalate => (2R,3S)-3-Isopropylmalate. (2R,3S)-3-Isopropylmalate <=> alpha-Isopropylmalate (R10170, EC 4.2.1.33). Catalysed by 3-isopropylmalate dehydratase: GLAREA_01994.
- (2R,3S)-3-Isopropylmalate => 4-Methyl-2-oxopentanoate. (2R,3S)-3-Isopropylmalate + NAD+ <=> 4-Methyl-2-oxopentanoate + CO2 + NADH + H+ (R10052, EC 1.1.1.85). Catalysed by 3-isopropylmalate dehydrogenase: GLAREA_10038, GLAREA_10812.
- 4-Methyl-2-oxopentanoate <=> L-Leucine. L-Leucine + 2-Oxoglutarate <=> 4-Methyl-2-oxopentanoate + L-Glutamate (R01090, EC 2.6.1.42). Catalysed by branched-chain amino acid aminotransferase: GLAREA_00197, GLAREA_00267, GLAREA_10040, GLAREA_10192, GLAREA_11225.
- 4-Methyl-2-oxopentanoate => 3-Methylbutanoyl-CoA. 4-Methyl-2-oxopentanoate + CoA + NAD+ <=> 3-Methylbutanoyl-CoA + CO2 + NADH + H+ (R01651, EC 1.2.1.25). Catalysed by 2-oxoisovalerate dehydrogenase E1 component subunit alpha: GLAREA_02572; 2-oxoisovalerate dehydrogenase E1 component subunit beta: GLAREA_01501; dihydrolipoyl dehydrogenase: GLAREA_12425; 2-oxoisovalerate dehydrogenase E2 component (dihydrolipoyl transacylase): GLAREA_12336.
- L-Alanine <=> Pyruvate. L-Alanine + Glyoxylate <=> Pyruvate + Glycine (R00369, EC 2.6.1.44). Catalysed by alanine-glyoxylate transaminase / serine-glyoxylate transaminase / serine-pyruvate transaminase: GLAREA_00608.
- Links 2-Oxo-5-methylthiopentanoic acid and Homomethionine. 2-Oxo-5-methylthiopentanoic acid + L-Amino acid <=> Homomethionine + 2-Oxo acid (R08622, EC 2.6.1.-). Catalysed by branched-chain amino acid aminotransferase: GLAREA_00197, GLAREA_00267, GLAREA_10040, GLAREA_10192, GLAREA_11225.
- Links 2-Oxo-6-methylthiohexanoic acid and Dihomomethionine. 2-Oxo-6-methylthiohexanoic acid + L-Amino acid <=> Dihomomethionine + 2-Oxo acid (R08626, EC 2.6.1.-). Catalysed by branched-chain amino acid aminotransferase: GLAREA_00197, GLAREA_00267, GLAREA_10040, GLAREA_10192, GLAREA_11225.

Name of this pathway: 2-Oxocarboxylic acid metabolism - Glarea lozoyensis
KEGG pathway glz01210
Class: Pathway map

2-Oxocarboxylic acids, also called 2-oxo acids and alpha-keto acids, are the most elementary set of metabolites that includes pyruvate (2-oxopropanoate), 2-oxobutanoate, oxaloacetate (2-oxosuccinate) and 2-oxoglutarate. This diagram illustrates the architecture of chain extension and modification reaction modules for 2-oxocarboxylic acids. The chain extension module RM001 is a tricarboxylic pathway where acetyl-CoA derived carbon is used to extend the chain length by one. The chain modification modules RM002 (including RM032) and RM033, together with a reductive amination step (RC00006 or RC00036), generate basic and branched-chain amino acids, respectively. The modification module RM030 is used in the biosynthesis of glucosinolates, a class of plant secondary metabolites, for conversion to oxime followed by addition of thio-glucose moiety. Furthermore, the chain extension from 2-oxoadipate to 2-oxosuberate is followed by coenzyme B biosynthesis in methonogenic archaea.

Modules complete in this genome
- Valine/isoleucine biosynthesis, pyruvate => valine / 2-oxobutanoate => isoleucine (M00019)
- Ornithine biosynthesis, glutamate => ornithine (M00028)
- Citrate cycle, first carbon oxidation, oxaloacetate => 2-oxoglutarate (M00010)
- Citrate cycle, second carbon oxidation, 2-oxoglutarate => oxaloacetate (M00011)
- Lysine biosynthesis, 2-oxoglutarate => 2-oxoadipate (M00433)
- Leucine biosynthesis, 2-oxoisovalerate => 2-oxoisocaproate (M00432)
- Pyruvate oxidation, pyruvate => acetyl-CoA (M00307)

Related pathways
- Citrate cycle (TCA cycle); Arginine biosynthesis; Alanine, aspartate and glutamate metabolism; Glycine, serine and threonine metabolism; Cysteine and methionine metabolism; Valine, leucine and isoleucine biosynthesis; Lysine biosynthesis; Lysine degradation; Pyruvate metabolism; Propanoate metabolism; Methane metabolism
